A KEGG organism pathway
Organism: Myroides odoratus (Prokaryotes > Bacteria > Bacteroidota > Myroides)
The steps and any description are KEGG's general ones. This genome's genes are matched to them by orthology.

Reaction sequence 1:
Step 1: ADP => dADP. dADP + Thioredoxin disulfide + H2O <=> Thioredoxin + ADP (R02017, EC 1.17.4.1). Catalysed by ribonucleoside-diphosphate reductase alpha chain: I6I89_16555; ribonucleoside-diphosphate reductase beta chain: I6I89_08490, I6I89_16550.
Step 2: dADP <=> dATP. ATP + dADP <=> ADP + dATP (R01137, EC 2.7.4.6). Catalysed by nucleoside-diphosphate kinase: I6I89_03215.
Step 3: New starting compound: GDP => dGDP. dGDP + Thioredoxin disulfide + H2O <=> GDP + Thioredoxin (R02019, EC 1.17.4.1). Catalysed by ribonucleoside-diphosphate reductase alpha chain: I6I89_16555; ribonucleoside-diphosphate reductase beta chain: I6I89_08490, I6I89_16550.
Step 4: dGDP <=> dGTP. ATP + dGDP <=> ADP + dGTP (R01857, EC 2.7.4.6). Catalysed by nucleoside-diphosphate kinase: I6I89_03215.
Step 5: New starting compound: CDP => dCDP. dCDP + Thioredoxin disulfide + H2O <=> Thioredoxin + CDP (R02024, EC 1.17.4.1). Catalysed by ribonucleoside-diphosphate reductase alpha chain: I6I89_16555; ribonucleoside-diphosphate reductase beta chain: I6I89_08490, I6I89_16550.
Step 6: dCDP <=> dCTP. ATP + dCDP <=> ADP + dCTP (R02326, EC 2.7.4.6). Catalysed by nucleoside-diphosphate kinase: I6I89_03215.
Step 7: New starting compound: UDP <=> dUDP. dUDP + Thioredoxin disulfide + H2O <=> Thioredoxin + UDP (R02018, EC 1.17.4.1). Catalysed by ribonucleoside-diphosphate reductase alpha chain: I6I89_16555; ribonucleoside-diphosphate reductase beta chain: I6I89_08490, I6I89_16550.
Step 8: dUDP <=> dUTP. ATP + dUDP <=> ADP + dUTP (R02331, EC 2.7.4.6). Catalysed by nucleoside-diphosphate kinase: I6I89_03215.

Reaction sequence 2:
Step 1: IMP => Xanthosine 5'-phosphate. IMP + NAD+ + H2O <=> Xanthosine 5'-phosphate + NADH + H+ (R01130, EC 1.1.1.205). Catalysed by IMP dehydrogenase: guaB (I6I89_10425).
Step 2: Xanthosine 5'-phosphate => GMP. ATP + Xanthosine 5'-phosphate + Ammonia <=> AMP + Diphosphate + GMP (R01230, EC 6.3.5.2). Catalysed by GMP synthase (glutamine-hydrolysing): guaA (I6I89_06510). Alternatively: ATP + Xanthosine 5'-phosphate + L-Glutamine + H2O <=> AMP + Diphosphate + GMP + L-Glutamate (R01231, EC 6.3.5.2). Catalysed by GMP synthase (glutamine-hydrolysing): guaA.
Step 3: GMP <=> GDP. ATP + GMP <=> ADP + GDP (R00332, EC 2.7.4.8). Catalysed by guanylate kinase: gmk (I6I89_16380).
Step 4: GDP <=> GTP. ATP + GDP <=> ADP + GTP (R00330, EC 2.7.4.6). Catalysed by nucleoside-diphosphate kinase: I6I89_03215.

Reaction sequence 3:
Step 1: UMP <=> UDP. ATP + UMP <=> ADP + UDP (R00158, EC 2.7.4.22). Catalysed by uridylate kinase: I6I89_14280.
Step 2: UDP <=> UTP. ATP + UDP <=> ADP + UTP (R00156, EC 2.7.4.6). Catalysed by nucleoside-diphosphate kinase: I6I89_03215.
Step 3: UTP => CTP. ATP + UTP + Ammonia <=> ADP + Orthophosphate + CTP (R00571, EC 6.3.4.2). Catalysed by CTP synthase: I6I89_06695. Alternatively: ATP + UTP + L-Glutamine + H2O <=> ADP + Orthophosphate + CTP + L-Glutamate (R00573, EC 6.3.4.2). Catalysed by CTP synthase: I6I89_06695.
Step 4: CTP <=> CDP. ATP + CDP <=> ADP + CTP (R00570, EC 2.7.4.6). Catalysed by nucleoside-diphosphate kinase: I6I89_03215.

Reaction sequence 4:
Step 1: IMP => N6-(1,2-Dicarboxyethyl)-AMP. GTP + IMP + L-Aspartate <=> GDP + Orthophosphate + N6-(1,2-Dicarboxyethyl)-AMP (R01135, EC 6.3.4.4). Catalysed by adenylosuccinate synthase: I6I89_08650, I6I89_09085.
Step 2: N6-(1,2-Dicarboxyethyl)-AMP => AMP. N6-(1,2-Dicarboxyethyl)-AMP <=> Fumarate + AMP (R01083, EC 4.3.2.2). Catalysed by adenylosuccinate lyase: purB (I6I89_02125).
Step 3: AMP <=> ADP. ATP + AMP <=> 2 ADP (R00127, EC 2.7.4.3). Catalysed by adenylate kinase: I6I89_00790.
Step 4: ADP <=> ATP. ATP + NDP <=> ADP + Nucleoside triphosphate (R00331, EC 2.7.4.6). Catalysed by nucleoside-diphosphate kinase: I6I89_03215.

Reaction sequence 5 (genes listed for only part of it):
Step 1: UDP <=> dUDP. Reaction R02018 (I6I89_16555, I6I89_08490, I6I89_16550), as in step 7 of reaction sequence 1.
Step 2: dUDP <=> dUTP. Reaction R02331 (I6I89_03215), as in step 8 of reaction sequence 1.
Step 3: dUTP => dUMP. dUTP + H2O <=> dUMP + Diphosphate (R02100, EC 3.6.1.23). Catalysed by dUTP diphosphatase: dut (I6I89_17235).
Step 4: dUMP => dTMP. dUMP + 5,10-Methylenetetrahydrofolate <=> Dihydrofolate + dTMP (R02101, EC 2.1.1.45). Catalysed by thymidylate synthase: I6I89_13685.
Step 5: dTMP => dTDP. Reaction R02094. No gene is listed for this step.
Step 6: dTDP <=> dTTP. ATP + dTDP <=> ADP + dTTP (R02093, EC 2.7.4.6). Catalysed by nucleoside-diphosphate kinase: I6I89_03215.

Reaction sequence 6 (genes listed for only part of it):
Step 1: GMP => Guanosine. GMP + H2O <=> Guanosine + Orthophosphate (R01227, EC 3.1.3.5). Catalysed by 5'/3'-nucleotidase: surE (I6I89_14915).
Step 2: Guanosine <=> Guanine. Guanosine + Orthophosphate <=> Guanine + alpha-D-Ribose 1-phosphate (R02147, EC 2.4.2.1). Catalysed by purine-nucleoside phosphorylase: I6I89_12135.
Step 3: Guanine => Xanthine. Reaction R01676. No gene is listed for this step.
Step 4: Xanthine => Urate. Reaction R02103 or R02107. No gene is listed for this step.

Further reactions:
* IMP => Inosine. IMP + H2O <=> Inosine + Orthophosphate (R01126, EC 3.1.3.5). Catalysed by 5'/3'-nucleotidase: surE.
* AMP => Adenosine. AMP + H2O <=> Adenosine + Orthophosphate (R00183, EC 3.1.3.5). Catalysed by 5'/3'-nucleotidase: surE.
* Inosine <=> Hypoxanthine. Inosine + Orthophosphate <=> Hypoxanthine + alpha-D-Ribose 1-phosphate (R01863, EC 2.4.2.1). Catalysed by purine-nucleoside phosphorylase: I6I89_12135.
* Adenine <=> AMP. AMP + Diphosphate <=> Adenine + 5-Phospho-alpha-D-ribose 1-diphosphate (R00190, EC 2.4.2.7). Catalysed by adenine phosphoribosyltransferase: I6I89_17035.
* Hypoxanthine => IMP. IMP + Diphosphate <=> Hypoxanthine + 5-Phospho-alpha-D-ribose 1-diphosphate (R01132, EC 2.4.2.8). Catalysed by hypoxanthine phosphoribosyltransferase: hpt (I6I89_00785).
* dGTP => Deoxyguanosine. dGTP + H2O <=> Deoxyguanosine + Triphosphate (R01856, EC 3.1.5.1). Catalysed by dGTPase: dgt (I6I89_14395).
* dGMP => Deoxyguanosine. dGMP + H2O <=> Deoxyguanosine + Orthophosphate (R01968, EC 3.1.3.5). Catalysed by 5'/3'-nucleotidase: surE.
* Deoxyguanosine <=> Guanine. Deoxyguanosine + Orthophosphate <=> Guanine + 2-Deoxy-D-ribose 1-phosphate (R01969, EC 2.4.2.1). Catalysed by purine-nucleoside phosphorylase: I6I89_12135.
* Guanine => GMP. GMP + Diphosphate <=> Guanine + 5-Phospho-alpha-D-ribose 1-diphosphate (R01229, EC 2.4.2.22, 2.4.2.8). Catalysed by hypoxanthine phosphoribosyltransferase: hpt; xanthine phosphoribosyltransferase: xpt (I6I89_01080).
* dGMP <=> dGDP. ATP + dGMP <=> ADP + dGDP (R02090, EC 2.7.4.8). Catalysed by guanylate kinase: gmk.
* Uracil => UMP. UMP + Diphosphate <=> Uracil + 5-Phospho-alpha-D-ribose 1-diphosphate (R00966, EC 2.4.2.9). Catalysed by uracil phosphoribosyltransferase: upp (I6I89_17020); pyrimidine operon attenuation protein / uracil phosphoribosyltransferase: I6I89_01500, pyrR (I6I89_11240).
* UMP => Uridine. UMP + H2O <=> Uridine + Orthophosphate (R00963, EC 3.1.3.5). Catalysed by 5'/3'-nucleotidase: surE.
* Uridine => UMP. ATP + Uridine <=> ADP + UMP (R00964, EC 2.7.1.48). Catalysed by uridine kinase: udk (I6I89_12685).
* Uridine => UMP. GTP + Uridine <=> GDP + UMP (R00968, EC 2.7.1.48). Catalysed by uridine kinase: udk.
* Uridine <=> Uracil. Uridine + Orthophosphate <=> Uracil + alpha-D-Ribose 1-phosphate (R01876, EC 2.4.2.3). Catalysed by uridine phosphorylase: I6I89_03495.
* CMP => Cytidine. CMP + H2O <=> Cytidine + Orthophosphate (R00511, EC 3.1.3.5). Catalysed by 5'/3'-nucleotidase: surE.
* Cytidine => CMP. ATP + Cytidine <=> ADP + CMP (R00513, EC 2.7.1.48). Catalysed by uridine kinase: udk.
* CMP <=> CDP. ATP + CMP <=> ADP + CDP (R00512, EC 2.7.4.25). Catalysed by CMP/dCMP kinase: I6I89_13280.
* Cytidine => CMP. GTP + Cytidine <=> GDP + CMP (R00517, EC 2.7.1.48). Catalysed by uridine kinase: udk.
* Cytidine => Uridine. Cytidine + H2O <=> Uridine + Ammonia (R01878, EC 3.5.4.5). Catalysed by cytidine deaminase: I6I89_01780.
* dCMP => dUMP. dCMP + H2O <=> dUMP + Ammonia (R01663, EC 3.5.4.12). Catalysed by dCMP deaminase: I6I89_15995.
* dUMP => Deoxyuridine. dUMP + H2O <=> Deoxyuridine + Orthophosphate (R02102, EC 3.1.3.5). Catalysed by 5'/3'-nucleotidase: surE.
* Deoxyuridine => dUMP. ATP + Deoxyuridine <=> ADP + dUMP (R02099, EC 2.7.1.21). Catalysed by thymidine kinase: I6I89_15685.
* dCMP => Deoxycytidine. dCMP + H2O <=> Deoxycytidine + Orthophosphate (R01664, EC 3.1.3.5). Catalysed by 5'/3'-nucleotidase: surE.
* Deoxycytidine => dCMP. ATP + Deoxycytidine <=> ADP + dCMP (R01666, EC 2.7.1.74). Catalysed by deoxyadenosine/deoxycytidine kinase: I6I89_13665.
* dCMP <=> dCDP. ATP + dCMP <=> ADP + dCDP (R01665, EC 2.7.4.25). Catalysed by CMP/dCMP kinase: I6I89_13280.
* Deoxycytidine => Deoxyuridine. Deoxycytidine + H2O <=> Deoxyuridine + Ammonia (R02485, EC 3.5.4.5). Catalysed by cytidine deaminase: I6I89_01780.
* dTMP => Thymidine. dTMP + H2O <=> Thymidine + Orthophosphate (R01569, EC 3.1.3.5). Catalysed by 5'/3'-nucleotidase: surE.
* Thymidine => dTMP. ATP + Thymidine <=> ADP + dTMP (R01567, EC 2.7.1.21). Catalysed by thymidine kinase: I6I89_15685.
* dTTP => dTMP. dTTP + H2O <=> dTMP + Diphosphate (R11323, EC 3.6.1.-). Catalysed by nucleoside triphosphate pyrophosphatase: maf (I6I89_09015).
* Adenosine <=> Adenine. Adenosine + Orthophosphate <=> Adenine + alpha-D-Ribose 1-phosphate (R01561, EC 2.4.2.1). Catalysed by purine-nucleoside phosphorylase: I6I89_12135.
* Xanthine => Xanthosine 5'-phosphate. Xanthosine 5'-phosphate + Diphosphate <=> Xanthine + 5-Phospho-alpha-D-ribose 1-diphosphate (R02142, EC 2.4.2.22, 2.4.2.8). Catalysed by hypoxanthine phosphoribosyltransferase: hpt; xanthine phosphoribosyltransferase: xpt.
* Xanthosine 5'-phosphate => Xanthosine. Xanthosine 5'-phosphate + H2O <=> Xanthosine + Orthophosphate (R02719, EC 3.1.3.5). Catalysed by 5'/3'-nucleotidase: surE.
* Xanthosine <=> Xanthine. Xanthosine + Orthophosphate <=> Xanthine + alpha-D-Ribose 1-phosphate (R02297, EC 2.4.2.1). Catalysed by purine-nucleoside phosphorylase: I6I89_12135.
* UTP => UMP. UTP + H2O <=> UMP + Diphosphate (R00662, EC 3.6.1.-). Catalysed by nucleoside triphosphate pyrophosphatase: maf.
* CTP => CMP. CTP + H2O <=> CMP + Diphosphate (R00515, EC 3.6.1.-). Catalysed by nucleoside triphosphate pyrophosphatase: maf.
* XTP => Xanthosine 5'-phosphate. XTP + H2O <=> Xanthosine 5'-phosphate + Diphosphate (R02720, EC 3.6.1.66). Catalysed by XTP/dITP diphosphohydrolase: I6I89_07950.
* dIDP <=> dITP. ATP + dIDP <=> ADP + dITP (R03530, EC 2.7.4.6). Catalysed by nucleoside-diphosphate kinase: I6I89_03215.
* dITP => 2'-Deoxyinosine 5'-phosphate. dITP + H2O <=> 2'-Deoxyinosine 5'-phosphate + Diphosphate (R03531, EC 3.6.1.66). Catalysed by XTP/dITP diphosphohydrolase: I6I89_07950.
* 2'-Deoxyinosine 5'-phosphate => Deoxyinosine. 2'-Deoxyinosine 5'-phosphate + H2O <=> Deoxyinosine + Orthophosphate (R12958, EC 3.1.3.5). Catalysed by 5'/3'-nucleotidase: surE.
* Deoxyinosine <=> Hypoxanthine. Deoxyinosine + Orthophosphate <=> Hypoxanthine + 2-Deoxy-D-ribose 1-phosphate (R02748, EC 2.4.2.1). Catalysed by purine-nucleoside phosphorylase: I6I89_12135.
* IDP <=> ITP. ATP + IDP <=> ADP + ITP (R00722, EC 2.7.4.6). Catalysed by nucleoside-diphosphate kinase: I6I89_03215.
* dAMP <=> dADP. ATP + dAMP <=> ADP + dADP (R01547, EC 2.7.4.3). Catalysed by adenylate kinase: I6I89_00790.
* dAMP => Deoxyadenosine. dAMP + H2O <=> Deoxyadenosine + Orthophosphate (R02088, EC 3.1.3.5). Catalysed by 5'/3'-nucleotidase: surE.
* Deoxyadenosine => dAMP. ATP + Deoxyadenosine <=> ADP + dAMP (R02089, EC 2.7.1.76). Catalysed by deoxyadenosine/deoxycytidine kinase: I6I89_13665.
* Deoxyadenosine <=> Adenine. Deoxyadenosine + Orthophosphate <=> Adenine + 2-Deoxy-D-ribose 1-phosphate (R02557, EC 2.4.2.1). Catalysed by purine-nucleoside phosphorylase: I6I89_12135.

This pathway is Nucleotide metabolism - Myroides odoratus.
KEGG pathway moa01232
Class: Pathway map

Modules complete in this genome:
* Adenine ribonucleotide biosynthesis, IMP => ADP,ATP (M00049)
* Guanine ribonucleotide biosynthesis, IMP => GDP,GTP (M00050)
* Pyrimidine ribonucleotide biosynthesis, UMP => UDP/UTP,CDP/CTP (M00052)
* Deoxyribonucleotide biosynthesis, ADP/GDP/CDP/UDP => dATP/dGTP/dCTP/dUTP (M00053)
